KBase model GCF_000152825.2: Lipopolysaccharide biosynthesis
Organism: Parvularcula bermudensis HTCC2503
18 reactions and 9 genes.
The model file names no subsystems; reactions are grouped by the subsystem or pathway that their identifiers have in BiGG, VMH, KEGG or MetaCyc, so a group may be only a fragment of its pathway.

- H2O + Phosphoenolpyruvate + D-Arabinose5-phosphate → Phosphate + 3-Deoxy-D-manno-octulosonate8-phosphate in the cytosol. phosphoenolpyruvate:D-arabinose-5-phosphate C-(1-carboxyvinyl)transferase (phosphate-hydrolysing, 2-carboxy-2-oxoethyl-forming) (EC 2.5.1.55, 4.1.2.16), encoded by PB2503_RS08695. KEGG R03254.
- H2O + 3-Deoxy-D-manno-octulosonate8-phosphate → Phosphate + KDO in the cytosol. 3-Deoxy-D-manno-octulosonate-8-phosphate 8-phosphohydrolase (EC 3.1.3.45), no gene assigned. KEGG R03350.
- CTP + KDO → PPi + H+ + CMP-KDO in the cytosol. CTP:3-deoxy-D-manno-octulosonate cytidylyltransferase (EC 2.7.7.38), encoded by PB2503_RS07220. KEGG R03351.
- CMP-KDO + KDO-lipid IV(A) ⇌ CMP + H+ + kdo2-lipid iva in the cytosol. CMP-3-deoxy-D-manno-oct-2-ulosonate:(KDO)-lipid IVA 3-deoxy-D-manno-oct-2-ulosonate transferase (EC 2.4.99.13), encoded by PB2503_RS12605. KEGG R06285.
- kdo2-lipid iva + Dodecanoyl-ACP → Lauroyl-KDO2-lipid IV(A) + ACP in the cytosol. Endotoxin Synthesis (lauroyl transferase) (EC 2.3.1.-, 2.3.1.241), encoded by PB2503_RS12615. KEGG R05146.
- Lauroyl-KDO2-lipid IV(A) + Myristoyl-ACP → kdo2-lipid a + ACP in the cytosol. Endotoxin Synthesis (myristoyl transferase) (EC 2.3.1.-), no gene assigned. KEGG R05075.
- CMP-KDO + Lipid IV(A) ⇌ CMP + H+ + KDO-lipid IV(A) in the cytosol. CMP-3-deoxy-D-manno-oct-2-ulosonate:lipid IVA 3-deoxy-D-manno-oct-2-ulosonate transferase (EC 2.4.99.12), encoded by PB2503_RS12605. KEGG R04658.
- UDP-N-acetylglucosamine + H+ + HMA → UDP-3-O-(beta-hydroxymyristoyl)-N-acetylglucosamine + ACP in the cytosol. (R)-3-Hydroxytetradecanoly-[acyl-carrier-protein]:UDP-N-acetyl-glucosamine 3-O-(3-hydroxytetradecanoyl)transferase (EC 2.3.1.129), encoded by PB2503_RS01960. KEGG R04567.
- H2O + UDP-3-O-(beta-hydroxymyristoyl)-N-acetylglucosamine ⇌ Acetate + UDP-3-O-(beta-hydroxymyristoyl)-D-glucosamine in the cytosol. UDP-3-O-[(3R)-3-hydroxymyristoyl]-N-acetylglucosamine amidohydrolase (EC 3.5.1.108), encoded by PB2503_RS09860. KEGG R04587.
- UDP-3-O-(beta-hydroxymyristoyl)-D-glucosamine + HMA → UDP-2,3-bis(3-hydroxytetradecanoyl)glucosamine + ACP in the cytosol. (3R)-3-hydroxymyristoyl-[acyl-carrier protein]:UDP-3-O-[(3R)-3-hydroxymyristoyl]-alpha-D-glucosamine N-acetyltransferase (EC 2.3.1.191), encoded by PB2503_RS01970. KEGG R04550.
- UDP-2,3-bis(3-hydroxytetradecanoyl)glucosamine + Lipid X ⇌ UDP + Lipid A disaccharide in the cytosol. UDP-2,3-bis(3-hydroxytetradecanoyl)glucosamine:2,3-bis-(3-hydroxytetradecanoyl)-alpha-D-glucosaminyl-1-phosphate 2,3-bis(3-hydroxytetradecanoyl)-glucosaminyltransferase (EC 2.4.1.182), encoded by PB2503_RS01950. KEGG R04606.
- ATP + Lipid A disaccharide ⇌ ADP + H+ + Lipid IV(A) in the cytosol. ATP:2,3,2',3'-tetrakis(3-hydroxytetradecanoyl)-D-glucosaminyl-beta-D-1,6-glucosaminyl-alpha-phosphate 4-O'-phosphotransferase (EC 2.7.1.130), encoded by PB2503_RS12610. KEGG R04657.
- H2O + UDP-2,3-bis(3-hydroxytetradecanoyl)glucosamine → 2 H+ + UMP + Lipid X in the cytosol. UDP-2,3-bis[(3R)-3-hydroxymyristoyl]-alpha-D-glucosamine 2,3-bis[(3R)-3-hydroxymyristoyl]-beta-D-glucosaminyl 1-phosphate phosphohydrolase (EC 3.6.1.54), no gene assigned. KEGG R04549.
- Sedoheptulose7-phosphate → D-Glycero-D-manno-heptose7-phosphate in the cytosol. D-glycero-beta-D-manno-heptose-7-phosphate aldose-ketose-isomerase (EC 5.3.1.28), no gene assigned. KEGG R09768.
- ATP + D-Glycero-D-manno-heptose7-phosphate → ADP + H+ + D-Glycero-D-manno-heptose1-7-bisphosphate in the cytosol. ATP:D-glycero-beta-D-manno-heptose 7-phosphate 1-phosphotransferase (EC 2.7.1.167), no gene assigned. KEGG R05646.
- H2O + D-Glycero-D-manno-heptose1-7-bisphosphate → Phosphate + D-Glycero-D-manno-heptose1-phosphate in the cytosol. D-glycero-beta-D-manno-heptose 1,7-bisphosphate 7-phosphohydrolase (EC 3.1.3.82), no gene assigned. KEGG R05647.
- ATP + D-Glycero-D-manno-heptose1-phosphate → PPi + ADP-D-glycero-D-manno-heptose in the cytosol. ATP:D-glycero-beta-D-manno-heptose 1-phosphate adenylyltransferase (EC 2.7.7.70), no gene assigned. KEGG R05644.
- ADP-D-glycero-D-manno-heptose → ADP-L-glycero-D-manno-heptose in the cytosol. ADP-D-glycero-D-manno-heptose 6-epimerase (EC 5.1.3.20), no gene assigned. KEGG R05176.

Genes: PB2503_RS12610, PB2503_RS08695, PB2503_RS01950, PB2503_RS01970, PB2503_RS09860, PB2503_RS07220, PB2503_RS12615, PB2503_RS12605, PB2503_RS01960